A KEGG organism pathway
Organism: Corynebacterium ulcerans 210932 (Prokaryotes > Bacteria > Actinomycetota > Corynebacterium)
Genes are placed on KEGG's reference pathway by orthology. The organism may not use every step.

Reactions
  3-Hydroxyanthranilate => Cinnavalininate. 2 3-Hydroxyanthranilate + 4 Oxygen <=> Cinnavalininate + 2 Superoxide + 2 Hydrogen peroxide + 2 H+ (R02670, EC 1.11.1.6). Catalysed by catalase: katA (Cul210932_0241).
  2-Oxoadipate => Glutaryl-CoA. 2-Oxoadipate + CoA + NAD+ <=> Glutaryl-CoA + CO2 + NADH + H+ (R01933, EC 1.2.1.-). Catalysed by dihydrolipoyl dehydrogenase: lpd (Cul210932_0297).

Name of this pathway: Tryptophan metabolism - Corynebacterium ulcerans 210932
KEGG pathway cun00380
Class: Metabolism > Amino acid metabolism
